A KEGG organism pathway
Organism: Candidatus Sumerlaea chitinivorans (Prokaryotes > Bacteria > Bacteria incertae sedis > Sumerlaea) (part 1 of 5)
Genes are placed on KEGG's reference pathway by orthology. The organism may not use every step.

Reaction sequence 1
Step 1: Acetyl-[acyl-carrier protein] + Malonyl-[acyl-carrier protein] <=> Acetoacetyl-[acp]. Acetyl-[acyl-carrier protein] + Malonyl-[acyl-carrier protein] <=> Acetoacetyl-[acp] + CO2 + Acyl-carrier protein (R04355, EC 2.3.1.179). Catalysed by 3-oxoacyl-[acyl-carrier-protein] synthase II: BRCON_0317, BRCON_0981.
Step 2: Acetoacetyl-[acp] <=> (3R)-3-Hydroxybutanoyl-[acyl-carrier protein]. (3R)-3-Hydroxybutanoyl-[acyl-carrier protein] + NADP+ <=> Acetoacetyl-[acp] + NADPH + H+ (R04533, EC 1.1.1.100). Catalysed by 3-oxoacyl-[acyl-carrier protein] reductase: BRCON_2408.
Step 3: (3R)-3-Hydroxybutanoyl-[acyl-carrier protein] <=> But-2-enoyl-[acyl-carrier protein]. (3R)-3-Hydroxybutanoyl-[acyl-carrier protein] <=> But-2-enoyl-[acyl-carrier protein] + H2O (R04428, EC 4.2.1.59). Catalysed by 3-hydroxyacyl-[acyl-carrier-protein] dehydratase: BRCON_1584.
Step 4: But-2-enoyl-[acyl-carrier protein] <=> Butyryl-[acp]. Butyryl-[acp] + NAD+ <=> But-2-enoyl-[acyl-carrier protein] + NADH + H+ (R04429, EC 1.3.1.9). Catalysed by enoyl-[acyl-carrier protein] reductase I: BRCON_0840. Alternatively: Butyryl-[acp] + NADP+ <=> But-2-enoyl-[acyl-carrier protein] + NADPH + H+ (R04430, EC 1.3.1.10). Catalysed by enoyl-[acyl-carrier protein] reductase I: BRCON_0840.
Step 5: Butyryl-[acp] + Malonyl-[acyl-carrier protein] <=> 3-Oxohexanoyl-[acp]. Butyryl-[acp] + Malonyl-[acyl-carrier protein] <=> 3-Oxohexanoyl-[acp] + CO2 + Acyl-carrier protein (R04952, EC 2.3.1.179). Catalysed by 3-oxoacyl-[acyl-carrier-protein] synthase II: BRCON_0317, BRCON_0981.
Step 6: 3-Oxohexanoyl-[acp] <=> (3R)-3-Hydroxyhexanoyl-[acyl-carrier protein]. (3R)-3-Hydroxyhexanoyl-[acyl-carrier protein] + NADP+ <=> 3-Oxohexanoyl-[acp] + NADPH + H+ (R04953, EC 1.1.1.100). Catalysed by 3-oxoacyl-[acyl-carrier protein] reductase: BRCON_2408.
Step 7: (3R)-3-Hydroxyhexanoyl-[acyl-carrier protein] <=> trans-Hex-2-enoyl-[acp]. (3R)-3-Hydroxyhexanoyl-[acyl-carrier protein] <=> trans-Hex-2-enoyl-[acp] + H2O (R04954, EC 4.2.1.59). Catalysed by 3-hydroxyacyl-[acyl-carrier-protein] dehydratase: BRCON_1584.
Step 8: trans-Hex-2-enoyl-[acp] <=> Hexanoyl-[acp]. Hexanoyl-[acp] + NAD+ <=> trans-Hex-2-enoyl-[acp] + NADH + H+ (R04955, EC 1.3.1.9). Catalysed by enoyl-[acyl-carrier protein] reductase I: BRCON_0840. Alternatively: Hexanoyl-[acp] + NADP+ <=> trans-Hex-2-enoyl-[acp] + NADPH + H+ (R04956, EC 1.3.1.10). Catalysed by enoyl-[acyl-carrier protein] reductase I: BRCON_0840.
Step 9: Hexanoyl-[acp] + Malonyl-[acyl-carrier protein] <=> 3-Oxooctanoyl-[acp]. Hexanoyl-[acp] + Malonyl-[acyl-carrier protein] <=> 3-Oxooctanoyl-[acp] + CO2 + Acyl-carrier protein (R04957, EC 2.3.1.179). Catalysed by 3-oxoacyl-[acyl-carrier-protein] synthase II: BRCON_0317, BRCON_0981.
Step 10: 3-Oxooctanoyl-[acp] <=> (3R)-3-Hydroxyoctanoyl-[acyl-carrier protein]. (3R)-3-Hydroxyoctanoyl-[acyl-carrier protein] + NADP+ <=> 3-Oxooctanoyl-[acp] + NADPH + H+ (R04536, EC 1.1.1.100). Catalysed by 3-oxoacyl-[acyl-carrier protein] reductase: BRCON_2408.
Step 11: (3R)-3-Hydroxyoctanoyl-[acyl-carrier protein] <=> trans-Oct-2-enoyl-[acp]. (3R)-3-Hydroxyoctanoyl-[acyl-carrier protein] <=> trans-Oct-2-enoyl-[acp] + H2O (R04537, EC 4.2.1.59). Catalysed by 3-hydroxyacyl-[acyl-carrier-protein] dehydratase: BRCON_1584.
Step 12: trans-Oct-2-enoyl-[acp] <=> Octanoyl-[acp]. Octanoyl-[acp] + NAD+ <=> trans-Oct-2-enoyl-[acp] + NADH + H+ (R04958, EC 1.3.1.9). Catalysed by enoyl-[acyl-carrier protein] reductase I: BRCON_0840. Alternatively: Octanoyl-[acp] + NADP+ <=> trans-Oct-2-enoyl-[acp] + NADPH + H+ (R04959, EC 1.3.1.10). Catalysed by enoyl-[acyl-carrier protein] reductase I: BRCON_0840.
Step 13: Octanoyl-[acp] + Malonyl-[acyl-carrier protein] <=> 3-Oxodecanoyl-[acp]. Octanoyl-[acp] + Malonyl-[acyl-carrier protein] <=> 3-Oxodecanoyl-[acp] + CO2 + Acyl-carrier protein (R04960, EC 2.3.1.179). Catalysed by 3-oxoacyl-[acyl-carrier-protein] synthase II: BRCON_0317, BRCON_0981.
Step 14: 3-Oxodecanoyl-[acp] <=> (3R)-3-Hydroxydecanoyl-[acyl-carrier protein]. (3R)-3-Hydroxydecanoyl-[acyl-carrier protein] + NADP+ <=> 3-Oxodecanoyl-[acp] + NADPH (R04534, EC 1.1.1.100). Catalysed by 3-oxoacyl-[acyl-carrier protein] reductase: BRCON_2408.
Step 15: (3R)-3-Hydroxydecanoyl-[acyl-carrier protein] <=> trans-Dec-2-enoyl-[acp]. (3R)-3-Hydroxydecanoyl-[acyl-carrier protein] <=> trans-Dec-2-enoyl-[acp] + H2O (R04535, EC 4.2.1.59). Catalysed by 3-hydroxyacyl-[acyl-carrier-protein] dehydratase: BRCON_1584.
Step 16: trans-Dec-2-enoyl-[acp] <=> Decanoyl-[acp]. Decanoyl-[acp] + NAD+ <=> trans-Dec-2-enoyl-[acp] + NADH + H+ (R04961, EC 1.3.1.9). Catalysed by enoyl-[acyl-carrier protein] reductase I: BRCON_0840. Alternatively: Decanoyl-[acp] + NADP+ <=> trans-Dec-2-enoyl-[acp] + NADPH + H+ (R04962, EC 1.3.1.10). Catalysed by enoyl-[acyl-carrier protein] reductase I: BRCON_0840.
Step 17: Decanoyl-[acp] + Malonyl-[acyl-carrier protein] <=> 3-Oxododecanoyl-[acp]. Decanoyl-[acp] + Malonyl-[acyl-carrier protein] <=> 3-Oxododecanoyl-[acp] + CO2 + Acyl-carrier protein (R04963, EC 2.3.1.179). Catalysed by 3-oxoacyl-[acyl-carrier-protein] synthase II: BRCON_0317, BRCON_0981.
Step 18: 3-Oxododecanoyl-[acp] <=> (3R)-3-Hydroxydodecanoyl-[acyl-carrier protein]. (3R)-3-Hydroxydodecanoyl-[acyl-carrier protein] + NADP+ <=> 3-Oxododecanoyl-[acp] + NADPH + H+ (R04964, EC 1.1.1.100). Catalysed by 3-oxoacyl-[acyl-carrier protein] reductase: BRCON_2408.
Step 19: (3R)-3-Hydroxydodecanoyl-[acyl-carrier protein] <=> trans-Dodec-2-enoyl-[acp]. (3R)-3-Hydroxydodecanoyl-[acyl-carrier protein] <=> trans-Dodec-2-enoyl-[acp] + H2O (R04965, EC 4.2.1.59). Catalysed by 3-hydroxyacyl-[acyl-carrier-protein] dehydratase: BRCON_1584.
Step 20: trans-Dodec-2-enoyl-[acp] <=> Dodecanoyl-[acyl-carrier protein]. Dodecanoyl-[acyl-carrier protein] + NAD+ <=> trans-Dodec-2-enoyl-[acp] + NADH + H+ (R04724, EC 1.3.1.9). Catalysed by enoyl-[acyl-carrier protein] reductase I: BRCON_0840. Alternatively: Dodecanoyl-[acyl-carrier protein] + NADP+ <=> trans-Dodec-2-enoyl-[acp] + NADPH + H+ (R04725, EC 1.3.1.10). Catalysed by enoyl-[acyl-carrier protein] reductase I: BRCON_0840.
Step 21: Dodecanoyl-[acyl-carrier protein] + Malonyl-[acyl-carrier protein] <=> 3-Oxotetradecanoyl-[acp]. Dodecanoyl-[acyl-carrier protein] + Malonyl-[acyl-carrier protein] <=> 3-Oxotetradecanoyl-[acp] + CO2 + Acyl-carrier protein (R04726, EC 2.3.1.179). Catalysed by 3-oxoacyl-[acyl-carrier-protein] synthase II: BRCON_0317, BRCON_0981.
Step 22: 3-Oxotetradecanoyl-[acp] <=> (3R)-3-Hydroxytetradecanoyl-[acyl-carrier protein]. (3R)-3-Hydroxytetradecanoyl-[acyl-carrier protein] + NADP+ <=> 3-Oxotetradecanoyl-[acp] + NADPH + H+ (R04566, EC 1.1.1.100). Catalysed by 3-oxoacyl-[acyl-carrier protein] reductase: BRCON_2408.
Step 23: (3R)-3-Hydroxytetradecanoyl-[acyl-carrier protein] <=> trans-Tetradec-2-enoyl-[acp]. (3R)-3-Hydroxytetradecanoyl-[acyl-carrier protein] <=> trans-Tetradec-2-enoyl-[acp] + H2O (R04568, EC 4.2.1.59). Catalysed by 3-hydroxyacyl-[acyl-carrier-protein] dehydratase: BRCON_1584.
Step 24: trans-Tetradec-2-enoyl-[acp] <=> Tetradecanoyl-[acp]. Tetradecanoyl-[acp] + NAD+ <=> trans-Tetradec-2-enoyl-[acp] + NADH + H+ (R04966, EC 1.3.1.9). Catalysed by enoyl-[acyl-carrier protein] reductase I: BRCON_0840. Alternatively: Tetradecanoyl-[acp] + NADP+ <=> trans-Tetradec-2-enoyl-[acp] + NADPH + H+ (R04967, EC 1.3.1.10). Catalysed by enoyl-[acyl-carrier protein] reductase I: BRCON_0840.
Step 25: Tetradecanoyl-[acp] + Malonyl-[acyl-carrier protein] <=> 3-Oxohexadecanoyl-[acp]. Tetradecanoyl-[acp] + Malonyl-[acyl-carrier protein] <=> 3-Oxohexadecanoyl-[acp] + CO2 + Acyl-carrier protein (R04968, EC 2.3.1.179). Catalysed by 3-oxoacyl-[acyl-carrier-protein] synthase II: BRCON_0317, BRCON_0981.
Step 26: 3-Oxohexadecanoyl-[acp] <=> (3R)-3-Hydroxypalmitoyl-[acyl-carrier protein]. (3R)-3-Hydroxypalmitoyl-[acyl-carrier protein] + NADP+ <=> 3-Oxohexadecanoyl-[acp] + NADPH + H+ (R04543, EC 1.1.1.100). Catalysed by 3-oxoacyl-[acyl-carrier protein] reductase: BRCON_2408.
Step 27: (3R)-3-Hydroxypalmitoyl-[acyl-carrier protein] <=> trans-Hexadec-2-enoyl-[acp]. (3R)-3-Hydroxypalmitoyl-[acyl-carrier protein] <=> trans-Hexadec-2-enoyl-[acp] + H2O (R04544, EC 4.2.1.59). Catalysed by 3-hydroxyacyl-[acyl-carrier-protein] dehydratase: BRCON_1584.
Step 28: trans-Hexadec-2-enoyl-[acp] <=> Hexadecanoyl-[acp]. Hexadecanoyl-[acp] + NAD+ <=> trans-Hexadec-2-enoyl-[acp] + NADH + H+ (R04969, EC 1.3.1.9). Catalysed by enoyl-[acyl-carrier protein] reductase I: BRCON_0840. Alternatively: Hexadecanoyl-[acp] + NADP+ <=> trans-Hexadec-2-enoyl-[acp] + NADPH + H+ (R04970, EC 1.3.1.10). Catalysed by enoyl-[acyl-carrier protein] reductase I: BRCON_0840.

Reaction sequence 2
Step 1: Acetyl-CoA + Oxaloacetate <=> Citrate. Citrate + CoA <=> Acetyl-CoA + H2O + Oxaloacetate (R00351, EC 2.3.3.1). Catalysed by citrate synthase: BRCON_0447.
Step 2: Citrate <=> Isocitrate. Citrate <=> cis-Aconitate + H2O (R01325, EC 4.2.1.3). Catalysed by aconitate hydratase: BRCON_1664. Then: Isocitrate <=> cis-Aconitate + H2O (R01900, EC 4.2.1.3). Catalysed by aconitate hydratase: BRCON_1664. Alternatively: Citrate <=> Isocitrate (R01324, EC 4.2.1.3). Catalysed by aconitate hydratase: BRCON_1664.
Step 3: Isocitrate <=> 2-Oxoglutarate. Isocitrate + NADP+ <=> Oxalosuccinate + NADPH + H+ (R01899, EC 1.1.1.42). Catalysed by isocitrate dehydrogenase: BRCON_1006. Then: Oxalosuccinate <=> 2-Oxoglutarate + CO2 (R00268, EC 1.1.1.42). Catalysed by isocitrate dehydrogenase: BRCON_1006. Alternatively: Isocitrate + NADP+ <=> 2-Oxoglutarate + CO2 + NADPH + H+ (R00267, EC 1.1.1.42). Catalysed by isocitrate dehydrogenase: BRCON_1006. Alternatively: Isocitrate + NAD+ <=> 2-Oxoglutarate + CO2 + NADH + H+ (R00709, EC 1.1.1.41). Catalysed by isocitrate dehydrogenase (NAD+): BRCON_1423, BRCON_2081.
Step 4: 2-Oxoglutarate + Enzyme N6-(lipoyl)lysine => [Dihydrolipoyllysine-residue succinyltransferase] S-succinyldihydrolipoyllysine. 2-Oxoglutarate + Thiamin diphosphate <=> 3-Carboxy-1-hydroxypropyl-ThPP + CO2 (R00621, EC 1.2.4.2). Catalysed by 2-oxoglutarate dehydrogenase E1 component: BRCON_2273. Then: 3-Carboxy-1-hydroxypropyl-ThPP + Enzyme N6-(lipoyl)lysine <=> [Dihydrolipoyllysine-residue succinyltransferase] S-succinyldihydrolipoyllysine + Thiamin diphosphate (R03316, EC 1.2.4.2). Catalysed by 2-oxoglutarate dehydrogenase E1 component: BRCON_2273. Alternatively: 2-Oxoglutarate + Enzyme N6-(lipoyl)lysine <=> [Dihydrolipoyllysine-residue succinyltransferase] S-succinyldihydrolipoyllysine + CO2 (R01700, EC 1.2.4.2). Catalysed by 2-oxoglutarate dehydrogenase E1 component: BRCON_2273.
Step 5: [Dihydrolipoyllysine-residue succinyltransferase] S-succinyldihydrolipoyllysine => Succinyl-CoA + Enzyme N6-(dihydrolipoyl)lysine. Succinyl-CoA + Enzyme N6-(dihydrolipoyl)lysine <=> CoA + [Dihydrolipoyllysine-residue succinyltransferase] S-succinyldihydrolipoyllysine (R02570, EC 2.3.1.61). Catalysed by 2-oxoglutarate dehydrogenase E2 component (dihydrolipoamide succinyltransferase): BRCON_2270.
Step 6: Enzyme N6-(dihydrolipoyl)lysine <=> Enzyme N6-(lipoyl)lysine. Enzyme N6-(dihydrolipoyl)lysine + NAD+ <=> Enzyme N6-(lipoyl)lysine + NADH + H+ (R07618, EC 1.8.1.4). Catalysed by dihydrolipoyl dehydrogenase: BRCON_1963.
* Alternative to steps 4-5: 2-Oxoglutarate <=> Succinyl-CoA. 2 Reduced ferredoxin + Succinyl-CoA + CO2 + 2 H+ <=> 2 Oxidized ferredoxin + 2-Oxoglutarate + CoA (R01197, EC 1.2.7.11, 1.2.7.3). Catalysed by 2-oxoglutarate/2-oxoacid ferredoxin oxidoreductase subunit alpha: BRCON_0565, BRCON_2548; 2-oxoglutarate/2-oxoacid ferredoxin oxidoreductase subunit beta: BRCON_0564, BRCON_2549.
Step 7: Succinyl-CoA <=> Succinate. ATP + Succinate + CoA <=> ADP + Orthophosphate + Succinyl-CoA (R00405, EC 6.2.1.5). Catalysed by succinyl-CoA synthetase alpha subunit: BRCON_2108; succinyl-CoA synthetase beta subunit: BRCON_0743.
Step 8: Succinate <=> Fumarate. Quinone + Succinate <=> Hydroquinone + Fumarate (R02164, EC 1.3.5.1). Catalysed by succinate dehydrogenase flavoprotein subunit: BRCON_1396; succinate dehydrogenase iron-sulfur subunit: BRCON_0509; succinate dehydrogenase cytochrome b subunit: BRCON_0021, BRCON_0589.
Step 9: Fumarate <=> (S)-Malate. (S)-Malate <=> Fumarate + H2O (R01082, EC 4.2.1.2). Catalysed by fumarate hydratase, class II: BRCON_2446.
Step 10: (S)-Malate <=> Oxaloacetate. (S)-Malate + NAD+ <=> Oxaloacetate + NADH + H+ (R00342, EC 1.1.1.37). Catalysed by malate dehydrogenase: BRCON_1620.

Reaction sequence 3
Step 1: Pyruvate <=> (S)-2-Acetolactate. (S)-2-Acetolactate + CO2 <=> 2 Pyruvate (R00226, EC 2.2.1.6). Catalysed by acetolactate synthase I/II/III large subunit: BRCON_0218, BRCON_0264; acetolactate synthase I/III small subunit: BRCON_0265, BRCON_0845.
Step 2: (S)-2-Acetolactate <=> 3-Hydroxy-3-methyl-2-oxobutanoic acid (R05071, EC 1.1.1.86). Catalysed by ketol-acid reductoisomerase: BRCON_2616.
Step 3: 3-Hydroxy-3-methyl-2-oxobutanoic acid => (R)-2,3-Dihydroxy-3-methylbutanoate. (R)-2,3-Dihydroxy-3-methylbutanoate + NADP+ <=> 3-Hydroxy-3-methyl-2-oxobutanoic acid + NADPH + H+ (R04440, EC 1.1.1.86). Catalysed by ketol-acid reductoisomerase: BRCON_2616.
* Alternative to steps 2-3: (S)-2-Acetolactate => (R)-2,3-Dihydroxy-3-methylbutanoate. (R)-2,3-Dihydroxy-3-methylbutanoate + NADP+ <=> (S)-2-Acetolactate + NADPH + H+ (R04439, EC 1.1.1.86). Catalysed by ketol-acid reductoisomerase: BRCON_2616.
Step 4: (R)-2,3-Dihydroxy-3-methylbutanoate <=> 3-Methyl-2-oxobutanoic acid. (R)-2,3-Dihydroxy-3-methylbutanoate <=> 3-Methyl-2-oxobutanoic acid + H2O (R04441, EC 4.2.1.9). Catalysed by dihydroxy-acid dehydratase: BRCON_1116.
Step 5: 3-Methyl-2-oxobutanoic acid <=> L-Valine. L-Valine + 2-Oxoglutarate <=> 3-Methyl-2-oxobutanoic acid + L-Glutamate (R01214, EC 2.6.1.42). Catalysed by branched-chain amino acid aminotransferase: BRCON_1702.
Step 6: New starting compound: 2-Oxobutanoate <=> (S)-2-Aceto-2-hydroxybutanoate. Pyruvate + 2-Oxobutanoate <=> (S)-2-Aceto-2-hydroxybutanoate + CO2 (R08648, EC 2.2.1.6). Catalysed by acetolactate synthase I/II/III large subunit: BRCON_0218, BRCON_0264; acetolactate synthase I/III small subunit: BRCON_0265, BRCON_0845.
Step 7: (S)-2-Aceto-2-hydroxybutanoate <=> (R)-3-Hydroxy-3-methyl-2-oxopentanoate (R05069, EC 1.1.1.86). Catalysed by ketol-acid reductoisomerase: BRCON_2616.
Step 8: (R)-3-Hydroxy-3-methyl-2-oxopentanoate => (R)-2,3-Dihydroxy-3-methylpentanoate. (R)-2,3-Dihydroxy-3-methylpentanoate + NADP+ <=> (R)-3-Hydroxy-3-methyl-2-oxopentanoate + NADPH + H+ (R05068, EC 1.1.1.86). Catalysed by ketol-acid reductoisomerase: BRCON_2616.
Step 9: (R)-2,3-Dihydroxy-3-methylpentanoate <=> (S)-3-Methyl-2-oxopentanoic acid. (R)-2,3-Dihydroxy-3-methylpentanoate <=> (S)-3-Methyl-2-oxopentanoic acid + H2O (R05070, EC 4.2.1.9). Catalysed by dihydroxy-acid dehydratase: BRCON_1116.
Step 10: (S)-3-Methyl-2-oxopentanoic acid <=> L-Isoleucine. L-Isoleucine + 2-Oxoglutarate <=> (S)-3-Methyl-2-oxopentanoic acid + L-Glutamate (R02199, EC 2.6.1.42). Catalysed by branched-chain amino acid aminotransferase: BRCON_1702.

Reaction sequence 4
Step 1: L-Aspartate <=> 4-Phospho-L-aspartate. ATP + L-Aspartate <=> ADP + 4-Phospho-L-aspartate (R00480, EC 2.7.2.4). Catalysed by aspartate kinase: BRCON_0495.
Step 2: 4-Phospho-L-aspartate <=> L-Aspartate 4-semialdehyde. L-Aspartate 4-semialdehyde + Orthophosphate + NADP+ <=> 4-Phospho-L-aspartate + NADPH + H+ (R02291, EC 1.2.1.11). Catalysed by aspartate-semialdehyde dehydrogenase: BRCON_1551.
Step 3: L-Aspartate 4-semialdehyde <=> (2S,4S)-4-Hydroxy-2,3,4,5-tetrahydrodipicolinate. L-Aspartate 4-semialdehyde + Pyruvate <=> (2S,4S)-4-Hydroxy-2,3,4,5-tetrahydrodipicolinate + H2O (R10147, EC 4.3.3.7). Catalysed by 4-hydroxy-tetrahydrodipicolinate synthase: BRCON_0048.
Step 4: (2S,4S)-4-Hydroxy-2,3,4,5-tetrahydrodipicolinate <=> 2,3,4,5-Tetrahydrodipicolinate. 2,3,4,5-Tetrahydrodipicolinate + NAD+ + H2O <=> (2S,4S)-4-Hydroxy-2,3,4,5-tetrahydrodipicolinate + NADH + H+ (R04198, EC 1.17.1.8). Catalysed by 4-hydroxy-tetrahydrodipicolinate reductase: BRCON_0502. Alternatively: 2,3,4,5-Tetrahydrodipicolinate + NADP+ + H2O <=> (2S,4S)-4-Hydroxy-2,3,4,5-tetrahydrodipicolinate + NADPH + H+ (R04199, EC 1.17.1.8). Catalysed by 4-hydroxy-tetrahydrodipicolinate reductase: BRCON_0502.
Step 5: 2,3,4,5-Tetrahydrodipicolinate <=> LL-2,6-Diaminoheptanedioate. LL-2,6-Diaminoheptanedioate + 2-Oxoglutarate <=> 2,3,4,5-Tetrahydrodipicolinate + L-Glutamate + H2O (R07613, EC 2.6.1.83). Catalysed by LL-diaminopimelate aminotransferase: BRCON_0822.
Step 6: LL-2,6-Diaminoheptanedioate <=> meso-2,6-Diaminoheptanedioate (R02735, EC 5.1.1.7). Catalysed by diaminopimelate epimerase: BRCON_1067.
Step 7: meso-2,6-Diaminoheptanedioate <=> L-Lysine. meso-2,6-Diaminoheptanedioate <=> L-Lysine + CO2 (R00451, EC 4.1.1.20). Catalysed by diaminopimelate decarboxylase: BRCON_1929.

Reaction sequence 5
Step 1: L-Aspartate <=> 4-Phospho-L-aspartate. Reaction R00480 (BRCON_0495), as in step 1 of reaction sequence 4.
Step 2: 4-Phospho-L-aspartate <=> L-Aspartate 4-semialdehyde. Reaction R02291 (BRCON_1551), as in step 2 of reaction sequence 4.
Step 3: L-Aspartate 4-semialdehyde <=> L-Homoserine. L-Homoserine + NAD+ <=> L-Aspartate 4-semialdehyde + NADH + H+ (R01773, EC 1.1.1.3). Catalysed by homoserine dehydrogenase: BRCON_1834. Alternatively: L-Homoserine + NADP+ <=> L-Aspartate 4-semialdehyde + NADPH + H+ (R01775, EC 1.1.1.3). Catalysed by homoserine dehydrogenase: BRCON_1834.
Step 4: L-Homoserine <=> O-Phospho-L-homoserine. ATP + L-Homoserine <=> ADP + O-Phospho-L-homoserine (R01771, EC 2.7.1.39). Catalysed by homoserine kinase: BRCON_0699.
Step 5: O-Phospho-L-homoserine <=> L-Threonine. O-Phospho-L-homoserine + H2O <=> L-Threonine + Orthophosphate (R01466, EC 4.2.3.1). Catalysed by threonine synthase: BRCON_0646, BRCON_1195, BRCON_1689, BRCON_2195.

Reaction sequence 6
Step 1: L-Glutamate <=> N-Acetyl-L-glutamate. Acetyl-CoA + L-Glutamate <=> CoA + N-Acetyl-L-glutamate (R00259, EC 2.3.1.1). Catalysed by amino-acid N-acetyltransferase: BRCON_2239; glutamate N-acetyltransferase / amino-acid N-acetyltransferase: BRCON_1725.
Step 2: N-Acetyl-L-glutamate <=> N-Acetyl-L-glutamate 5-phosphate. ATP + N-Acetyl-L-glutamate <=> ADP + N-Acetyl-L-glutamate 5-phosphate (R02649, EC 2.7.2.8). Catalysed by acetylglutamate kinase: BRCON_1665.
Step 3: N-Acetyl-L-glutamate 5-phosphate <=> N-Acetyl-L-glutamate 5-semialdehyde. N-Acetyl-L-glutamate 5-semialdehyde + Orthophosphate + NADP+ <=> N-Acetyl-L-glutamate 5-phosphate + NADPH + H+ (R03443, EC 1.2.1.38). Catalysed by N-acetyl-gamma-glutamyl-phosphate reductase: BRCON_0493.
Step 4: N-Acetyl-L-glutamate 5-semialdehyde <=> N-Acetylornithine. N-Acetylornithine + 2-Oxoglutarate <=> N-Acetyl-L-glutamate 5-semialdehyde + L-Glutamate (R02283, EC 2.6.1.11). Catalysed by acetylornithine/N-succinyldiaminopimelate aminotransferase: BRCON_1984.
Step 5: N-Acetylornithine <=> L-Ornithine. N-Acetylornithine + L-Glutamate <=> L-Ornithine + N-Acetyl-L-glutamate (R02282, EC 2.3.1.35). Catalysed by glutamate N-acetyltransferase / amino-acid N-acetyltransferase: BRCON_1725.

Reaction sequence 7
Step 1: IMP <=> Xanthosine 5'-phosphate. IMP + NAD+ + H2O <=> Xanthosine 5'-phosphate + NADH + H+ (R01130, EC 1.1.1.205). Catalysed by IMP dehydrogenase: BRCON_2403.
Step 2: Xanthosine 5'-phosphate <=> GMP. ATP + Xanthosine 5'-phosphate + Ammonia <=> AMP + Diphosphate + GMP (R01230, EC 6.3.5.2). Catalysed by GMP synthase (glutamine-hydrolysing): BRCON_2402. Alternatively: ATP + Xanthosine 5'-phosphate + L-Glutamine + H2O <=> AMP + Diphosphate + GMP + L-Glutamate (R01231, EC 6.3.5.2). Catalysed by GMP synthase (glutamine-hydrolysing): BRCON_2402.
Step 3: GMP <=> GDP. ATP + GMP <=> ADP + GDP (R00332, EC 2.7.4.8). Catalysed by guanylate kinase: BRCON_0812.
Step 4: GDP <=> GTP. ATP + GDP <=> ADP + GTP (R00330, EC 2.7.4.6). Catalysed by nucleoside-diphosphate kinase: BRCON_2117.

Reaction sequence 8
Step 1: UMP <=> UDP. ATP + UMP <=> ADP + UDP (R00158, EC 2.7.4.22). Catalysed by uridylate kinase: BRCON_2512.
Step 2: UDP <=> UTP. ATP + UDP <=> ADP + UTP (R00156, EC 2.7.4.6). Catalysed by nucleoside-diphosphate kinase: BRCON_2117.
Step 3: UTP <=> CTP. ATP + UTP + Ammonia <=> ADP + Orthophosphate + CTP (R00571, EC 6.3.4.2). Catalysed by CTP synthase: BRCON_2299. Alternatively: ATP + UTP + L-Glutamine + H2O <=> ADP + Orthophosphate + CTP + L-Glutamate (R00573, EC 6.3.4.2). Catalysed by CTP synthase: BRCON_2299.
Step 4: CTP <=> CDP. ATP + CDP <=> ADP + CTP (R00570, EC 2.7.4.6). Catalysed by nucleoside-diphosphate kinase: BRCON_2117.

Reaction sequence 9
Step 1: L-Aspartate <=> Iminoaspartate. L-Aspartate + Oxygen <=> Iminoaspartate + Hydrogen peroxide (R00481, EC 1.4.3.16). Catalysed by L-aspartate oxidase: BRCON_1752.
Step 2: Iminoaspartate <=> Quinolinate. Quinolinate + 2 H2O + Orthophosphate <=> Iminoaspartate + Glycerone phosphate (R04292, EC 2.5.1.72). Catalysed by quinolinate synthase: BRCON_0984.
Step 3: Quinolinate <=> Nicotinate D-ribonucleotide. Nicotinate D-ribonucleotide + Diphosphate + CO2 <=> Quinolinate + 5-Phospho-alpha-D-ribose 1-diphosphate (R03348, EC 2.4.2.19). Catalysed by nicotinate-nucleotide pyrophosphorylase (carboxylating): BRCON_1172.
Step 4: Nicotinate D-ribonucleotide <=> Deamino-NAD+. ATP + Nicotinate D-ribonucleotide <=> Diphosphate + Deamino-NAD+ (R03005, EC 2.7.7.18). Catalysed by nicotinate-nucleotide adenylyltransferase: BRCON_0598.
Step 5: Deamino-NAD+ <=> NAD+. ATP + Deamino-NAD+ + L-Glutamine + H2O <=> AMP + Diphosphate + NAD+ + L-Glutamate (R00257, EC 6.3.5.1). Catalysed by NAD+ synthase (glutamine-hydrolysing): BRCON_1257.

Reaction sequence 10
Step 1: L-Valine <=> 3-Methyl-2-oxobutanoic acid. Reaction R01214 (BRCON_1702), as in step 5 of reaction sequence 3.
Step 2: 3-Methyl-2-oxobutanoic acid <=> 2-Dehydropantoate. 5,10-Methylenetetrahydrofolate + 3-Methyl-2-oxobutanoic acid + H2O <=> Tetrahydrofolate + 2-Dehydropantoate (R01226, EC 2.1.2.11). Catalysed by 3-methyl-2-oxobutanoate hydroxymethyltransferase: BRCON_0816.
Step 3: 2-Dehydropantoate <=> (R)-Pantoate. (R)-Pantoate + NADP+ <=> 2-Dehydropantoate + NADPH + H+ (R02472, EC 1.1.1.169). Catalysed by 2-dehydropantoate 2-reductase: BRCON_1487.
Step 4: New starting compound: L-Aspartate <=> beta-Alanine. L-Aspartate <=> beta-Alanine + CO2 (R00489, EC 4.1.1.11). Catalysed by aspartate 1-decarboxylase: BRCON_1981.
Step 5: (R)-Pantoate + beta-Alanine <=> Pantothenate. ATP + (R)-Pantoate + beta-Alanine <=> AMP + Diphosphate + Pantothenate (R02473, EC 6.3.2.1). Catalysed by pantoate--beta-alanine ligase: BRCON_0836.

Reaction sequence 11
Step 1: D-Fructose 6-phosphate + D-Glyceraldehyde 3-phosphate <=> D-Erythrose 4-phosphate + D-Xylulose 5-phosphate (R01067, EC 2.2.1.1). Catalysed by transketolase: BRCON_1023.
Step 2: D-Erythrose 4-phosphate + D-Fructose 6-phosphate <=> Sedoheptulose 7-phosphate + D-Glyceraldehyde 3-phosphate. Sedoheptulose 7-phosphate + D-Glyceraldehyde 3-phosphate <=> D-Erythrose 4-phosphate + D-Fructose 6-phosphate (R08575, EC 2.2.1.2). Catalysed by transaldolase / glucose-6-phosphate isomerase: BRCON_1022.
Step 3: Sedoheptulose 7-phosphate + D-Glyceraldehyde 3-phosphate <=> D-Ribose 5-phosphate + D-Xylulose 5-phosphate (R01641, EC 2.2.1.1). Catalysed by transketolase: BRCON_1023.
Step 4: D-Xylulose 5-phosphate <=> D-Ribulose 5-phosphate. D-Ribulose 5-phosphate <=> D-Xylulose 5-phosphate (R01529, EC 5.1.3.1). Catalysed by ribulose-phosphate 3-epimerase: BRCON_0763.
Step 5: D-Ribulose 5-phosphate <=> D-Ribose 5-phosphate. D-Ribose 5-phosphate <=> D-Ribulose 5-phosphate (R01056, EC 5.3.1.6). Catalysed by ribose 5-phosphate isomerase B: BRCON_0791, BRCON_2839.

Reaction sequence 12
Step 1: Pantothenate <=> D-4'-Phosphopantothenate. ATP + Pantothenate <=> ADP + D-4'-Phosphopantothenate (R03018, EC 2.7.1.33). Catalysed by type III pantothenate kinase: BRCON_1123.
Step 2: D-4'-Phosphopantothenate <=> (R)-4'-Phosphopantothenoyl-L-cysteine. CTP + D-4'-Phosphopantothenate + L-Cysteine <=> CMP + Diphosphate + (R)-4'-Phosphopantothenoyl-L-cysteine (R04231, EC 6.3.2.5). Catalysed by phosphopantothenoylcysteine decarboxylase / phosphopantothenate---cysteine ligase: BRCON_0550.
Step 3: (R)-4'-Phosphopantothenoyl-L-cysteine <=> Pantetheine 4'-phosphate. (R)-4'-Phosphopantothenoyl-L-cysteine <=> Pantetheine 4'-phosphate + CO2 (R03269, EC 4.1.1.36). Catalysed by phosphopantothenoylcysteine decarboxylase / phosphopantothenate---cysteine ligase: BRCON_0550.
Step 4: Pantetheine 4'-phosphate <=> Dephospho-CoA. ATP + Pantetheine 4'-phosphate <=> Diphosphate + Dephospho-CoA (R03035, EC 2.7.7.3). Catalysed by pantetheine-phosphate adenylyltransferase: BRCON_2777.
Step 5: Dephospho-CoA <=> CoA. ATP + Dephospho-CoA <=> ADP + CoA (R00130, EC 2.7.1.24). Catalysed by dephospho-CoA kinase: BRCON_1133.

Reaction sequence 13
Step 1: IMP <=> N6-(1,2-Dicarboxyethyl)-AMP. GTP + IMP + L-Aspartate <=> GDP + Orthophosphate + N6-(1,2-Dicarboxyethyl)-AMP (R01135, EC 6.3.4.4). Catalysed by adenylosuccinate synthase: BRCON_2859.
Step 2: N6-(1,2-Dicarboxyethyl)-AMP <=> AMP. N6-(1,2-Dicarboxyethyl)-AMP <=> Fumarate + AMP (R01083, EC 4.3.2.2). Catalysed by adenylosuccinate lyase: BRCON_0639.
Step 3: AMP <=> ADP. ATP + AMP <=> 2 ADP (R00127, EC 2.7.4.3). Catalysed by adenylate kinase: BRCON_1458.
Step 4: ADP <=> ATP. ATP + NDP <=> ADP + Nucleoside triphosphate (R00331, EC 2.7.4.6). Catalysed by nucleoside-diphosphate kinase: BRCON_2117.

Reaction sequence 14
Step 1: Glycine + Lipoylprotein <=> [Protein]-S8-aminomethyldihydrolipoyllysine + CO2 (R03425, EC 1.4.4.2). Catalysed by glycine cleavage system P protein (glycine dehydrogenase) subunit 1: BRCON_0669; glycine cleavage system P protein (glycine dehydrogenase) subunit 2: BRCON_0670.
Step 2: [Protein]-S8-aminomethyldihydrolipoyllysine + Tetrahydrofolate <=> Dihydrolipoylprotein + 5,10-Methylenetetrahydrofolate + Ammonia (R04125, EC 2.1.2.10). Catalysed by glycine cleavage system T protein (aminomethyltransferase): BRCON_0667.
Step 3: Dihydrolipoylprotein <=> Lipoylprotein. Dihydrolipoylprotein + NAD+ <=> Lipoylprotein + NADH + H+ (R03815, EC 1.8.1.4). Catalysed by dihydrolipoyl dehydrogenase: BRCON_1963.
Step 4: From the substrate of step 2: Glycine + Tetrahydrofolate <=> Ammonia + 5,10-Methylenetetrahydrofolate. Glycine + Tetrahydrofolate + NAD+ <=> 5,10-Methylenetetrahydrofolate + Ammonia + CO2 + NADH + H+ (R01221, EC 1.4.1.27). Catalysed by glycine cleavage system P protein (glycine dehydrogenase) subunit 1: BRCON_0669; glycine cleavage system P protein (glycine dehydrogenase) subunit 2: BRCON_0670; dihydrolipoyl dehydrogenase: BRCON_1963; glycine cleavage system T protein (aminomethyltransferase): BRCON_0667; glycine cleavage system H protein: BRCON_0668.

Reaction sequence 15
Step 1: 3-Methyl-2-oxobutanoic acid + Acetyl-CoA <=> alpha-Isopropylmalate. alpha-Isopropylmalate + CoA <=> Acetyl-CoA + 3-Methyl-2-oxobutanoic acid + H2O (R01213, EC 2.3.3.13). Catalysed by 2-isopropylmalate synthase: BRCON_0471, BRCON_1027.
Step 2: alpha-Isopropylmalate => (2R,3S)-3-Isopropylmalate. alpha-Isopropylmalate <=> 2-Isopropylmaleate + H2O (R03968, EC 4.2.1.33). Catalysed by 3-isopropylmalate/(R)-2-methylmalate dehydratase large subunit: BRCON_1796, BRCON_2079; 3-isopropylmalate/(R)-2-methylmalate dehydratase small subunit: BRCON_1795, BRCON_2078. Then: (2R,3S)-3-Isopropylmalate <=> 2-Isopropylmaleate + H2O (R04001, EC 4.2.1.33). Catalysed by 3-isopropylmalate/(R)-2-methylmalate dehydratase large subunit: BRCON_1796, BRCON_2079; 3-isopropylmalate/(R)-2-methylmalate dehydratase small subunit: BRCON_1795, BRCON_2078.
Step 3: (2R,3S)-3-Isopropylmalate <=> 4-Methyl-2-oxopentanoate. (2R,3S)-3-Isopropylmalate + NAD+ <=> (2S)-2-Isopropyl-3-oxosuccinate + NADH + H+ (R04426, EC 1.1.1.85). Catalysed by 3-isopropylmalate dehydrogenase: BRCON_0744. Then: 4-Methyl-2-oxopentanoate + CO2 <=> (2S)-2-Isopropyl-3-oxosuccinate (R01652). Non-enzymatic.

Reaction sequence 16
Step 1: Pyruvate + Thiamin diphosphate => 2-(alpha-Hydroxyethyl)thiamine diphosphate. Pyruvate + Thiamin diphosphate <=> 2-(alpha-Hydroxyethyl)thiamine diphosphate + CO2 (R00014, EC 1.2.4.1, 2.2.1.6). Catalysed by pyruvate dehydrogenase E1 component: BRCON_1481; acetolactate synthase I/II/III large subunit: BRCON_0218, BRCON_0264; acetolactate synthase I/III small subunit: BRCON_0265, BRCON_0845.
Step 2: 2-(alpha-Hydroxyethyl)thiamine diphosphate + Enzyme N6-(lipoyl)lysine <=> [Dihydrolipoyllysine-residue acetyltransferase] S-acetyldihydrolipoyllysine + Thiamin diphosphate (R03270, EC 1.2.4.1). Catalysed by pyruvate dehydrogenase E1 component: BRCON_1481.
Step 3: [Dihydrolipoyllysine-residue acetyltransferase] S-acetyldihydrolipoyllysine => Acetyl-CoA + Enzyme N6-(dihydrolipoyl)lysine. Acetyl-CoA + Enzyme N6-(dihydrolipoyl)lysine <=> CoA + [Dihydrolipoyllysine-residue acetyltransferase] S-acetyldihydrolipoyllysine (R02569, EC 2.3.1.12). Catalysed by pyruvate dehydrogenase E2 component (dihydrolipoyllysine-residue acetyltransferase): BRCON_0716, BRCON_1480.
* Alternative to steps 1-3: Pyruvate <=> Acetyl-CoA. Pyruvate + CoA + NAD+ <=> Acetyl-CoA + CO2 + NADH + H+ (R00209, EC 1.2.1.104). Catalysed by pyruvate dehydrogenase E1 component: BRCON_1481; dihydrolipoyl dehydrogenase: BRCON_1963; pyruvate dehydrogenase E2 component (dihydrolipoyllysine-residue acetyltransferase): BRCON_0716, BRCON_1480. Alternatively: 2 Reduced ferredoxin + Acetyl-CoA + CO2 + 2 H+ <=> 2 Oxidized ferredoxin + Pyruvate + CoA (R01196, EC 1.2.7.1, 1.2.7.11). Catalysed by 2-oxoglutarate/2-oxoacid ferredoxin oxidoreductase subunit alpha: BRCON_0565, BRCON_2548; 2-oxoglutarate/2-oxoacid ferredoxin oxidoreductase subunit beta: BRCON_0564, BRCON_2549; pyruvate-ferredoxin/flavodoxin oxidoreductase: BRCON_0448. Alternatively: Pyruvate + CoA + Oxidized flavodoxin <=> Acetyl-CoA + CO2 + Reduced flavodoxin (R10866, EC 1.2.8.1). Catalysed by pyruvate-ferredoxin/flavodoxin oxidoreductase: BRCON_0448.
Step 4: Enzyme N6-(dihydrolipoyl)lysine <=> Enzyme N6-(lipoyl)lysine. Reaction R07618 (BRCON_1963), as in step 6 of reaction sequence 2.

Reaction sequence 17
Step 1: D-Glucose 1-phosphate <=> dTDP-glucose. dTTP + D-Glucose 1-phosphate <=> Diphosphate + dTDP-glucose (R02328, EC 2.7.7.24). Catalysed by glucose-1-phosphate thymidylyltransferase: BRCON_0819, BRCON_1969.
Step 2: dTDP-glucose <=> dTDP-4-oxo-6-deoxy-D-glucose. dTDP-glucose <=> dTDP-4-oxo-6-deoxy-D-glucose + H2O (R06513, EC 4.2.1.46). Catalysed by dTDP-glucose 4,6-dehydratase: BRCON_1262, BRCON_1930.
Step 3: dTDP-4-oxo-6-deoxy-D-glucose <=> dTDP-4-dehydro-beta-L-rhamnose (R06514, EC 5.1.3.13). Catalysed by dTDP-4-dehydrorhamnose 3,5-epimerase: BRCON_1351.
Step 4: dTDP-4-dehydro-beta-L-rhamnose <=> dTDP-L-rhamnose. dTDP-L-rhamnose + NADP+ <=> dTDP-4-dehydro-beta-L-rhamnose + NADPH + H+ (R02777, EC 1.1.1.133). Catalysed by dTDP-4-dehydrorhamnose reductase: BRCON_0802, BRCON_2423.

Reaction sequence 18 (genes listed for only part of it)
Step 1: D-Glucose 1-phosphate <=> UDP-glucose. Reaction R00289. No gene is listed for this step.
Step 2: UDP-glucose <=> Amylose. UDP-glucose + Amylose <=> UDP + Amylose (R00292, EC 2.4.1.11). Catalysed by glycogen synthase: BRCON_2203.
Step 3: From the substrate of step 1: D-Glucose 1-phosphate <=> ADP-glucose. ATP + D-Glucose 1-phosphate <=> Diphosphate + ADP-glucose (R00948, EC 2.7.7.27). Catalysed by glucose-1-phosphate adenylyltransferase: BRCON_0255, BRCON_0458, BRCON_1687.
Step 4: ADP-glucose <=> Amylose. ADP-glucose + Amylose <=> ADP + Amylose (R02421, EC 2.4.1.21). Catalysed by starch synthase: BRCON_2854.
Step 5: Amylose <=> Starch (R02110, EC 2.4.1.18). Catalysed by 1,4-alpha-glucan branching enzyme: BRCON_1476; 1,4-alpha-glucan branching enzyme: BRCON_1286.

Reaction sequence 19
Step 1: Octanoyl-[acp] <=> [Lipoyl-carrier protein E2]-N6-octanoyl-L-lysine. Octanoyl-[acp] + Lipoyl-carrier protein E2 <=> [Lipoyl-carrier protein E2]-N6-octanoyl-L-lysine + Acyl-carrier protein (R12427, EC 2.3.1.181). Catalysed by lipoyl(octanoyl) transferase: BRCON_0717.
Step 2: [Lipoyl-carrier protein E2]-N6-octanoyl-L-lysine <=> Enzyme N6-(dihydrolipoyl)lysine. [Lipoyl-carrier protein E2]-N6-octanoyl-L-lysine + [Fe-S] cluster scaffold protein carrying a [4Fe-4S]2+ cluster + 2 S-Adenosyl-L-methionine + 2 Reduced [2Fe-2S] ferredoxin + 8 H+ <=> Enzyme N6-(dihydrolipoyl)lysine + [Fe-S] cluster scaffold protein + 2 Hydrogen sulfide + 4 Fe2+ + 2 L-Methionine + 2 5'-Deoxyadenosine + 2 Oxidized [2Fe-2S] ferredoxin (R12423, EC 2.8.1.8). Catalysed by lipoyl synthase: BRCON_0718.

The pathway described above: Metabolic pathways - Candidatus Sumerlaea chitinivorans
KEGG pathway schv01100
Class: Pathway map
